Triacylglycerol Synthesis in Mus musculus
Subsystem of 1752-0509-4-140-s5 (pvilaca/metabolicmodels), a genome-scale metabolic model of Mus musculus. It holds 13 reactions and 24 genes.

1. Dihydroxyacetone phosphate acyltransferase
   Rtotalcoa c + Dihydroxyacetone phosphate => Acyl-dihydroxyacetone phosphate + CoA  (cytosol)
   Genes: Gnpat

2. Dihydroxyacetone phosphate acyltransferase
   Rtotalcoa c + Dihydroxyacetone phosphate => Acyl-dihydroxyacetone phosphate + CoA  (peroxisome)
   Genes: Gnpat

3. Glycerol-3-phosphate acyltransferase
   Rtotalcoa c + Glycerol 3-phosphate => Lysophosphatidic acid (homo sapiens) + CoA  (cytosol)
   Genes: Gpam

4. 1-acylglycerol-3-phosphate O-acyltransferase 1
   Rtotal2coa c + Lysophosphatidic acid (homo sapiens) => CoA + Phosphatidic acid (homo sapiens)  (cytosol)
   Genes: (Agpat2) or (Gpat4) or (Agpat4) or (Agpat3) or (Agpat3) or (Agpat5) or (Agpat1)

5. Phosphatidic acid phosphatase
   H2O + Phosphatidic acid (homo sapiens) => Diacylglycerol (homo sapiens) + Phosphate  (cytosol)
   Genes: (Plpp2) or (Plpp1) or (Plpp3) or (Plpp1)

6. Diacylglycerol acyltransferase
   Rtotal3coa c + Diacylglycerol (homo sapiens) => CoA + Triacylglycerol (homo sapiens)  (cytosol)
   Genes: (Dgat1) or (Dgat2)

7. Lipase
   H2O + Triacylglycerol (homo sapiens) => R total 3 position + Diacylglycerol (homo sapiens) + H+  (cytosol)
   Genes: Lpl

8. Lipase
   Diacylglycerol (homo sapiens) + H2O => Rtotal c + H+ + Monoacylglycerol 2 (homo sapiens)  (cytosol)
   Genes: Lpl

9. Lipase
   H2O + Monoacylglycerol 2 (homo sapiens) => R total 2 position + Glycerol + H+  (cytosol)
   Genes: (Mgll) or (Mgll)

10. Monoacylglycerol acyltransferase
   Rtotalcoa c + Monoacylglycerol 2 (homo sapiens) => CoA + Diacylglycerol (homo sapiens)  (cytosol)
   Genes: (Mogat1) or (Mogat2)

11. Glycerol-3-phosphate acyltransferase
   Rtotalcoa c + Glycerol 3-phosphate => Lysophosphatidic acid (homo sapiens) + CoA  (mitochondrion)
   Genes: Gpam

12. Phospholipase
   H2O + Phosphatidylglycerol (homo sapiens) => 1 acyl phosphoglycerol + R total 2 position + H+  (extracellular space)
   Genes: Pla2g3

13. LPSe
   H2O + Triacylglycerol (homo sapiens) => R total 3 position + Diacylglycerol (homo sapiens) + H+  (extracellular space)
   Genes: (Lipc) or (Lipg) or (Pnliprp1) or (Lipf) or (Pnliprp2) or (Pnlip)

Genes: Agpat2, Gpat4, Agpat4, Agpat3, Agpat5, Agpat1, Dgat1, Dgat2, Gnpat, Gpam, Lpl, Mgll, Pla2g3, Lipc, Lipg, Pnliprp1, Lipf, Pnliprp2, Pnlip, Mogat1, Mogat2, Plpp2, Plpp1, Plpp3